Pathway: Pyrimidine metabolism - Streptococcus anginosus C1051
KEGG pathway sang00240
Organism: Streptococcus anginosus C1051 (Prokaryotes > Bacteria > Bacilli > Streptococcus)
The steps and any description are KEGG's general ones. This genome's genes are matched to them by orthology.
Class: Metabolism > Nucleotide metabolism

Pyrimidine deoxyribonucleotide biosynthesis, UDP => dTTP (module M00938, complete in this genome):
1. UDP => dUDP. dUDP + Thioredoxin disulfide + H2O <=> Thioredoxin + UDP (R02018, EC 1.17.4.1). Catalysed by ribonucleoside-diphosphate reductase alpha chain: nrdE (SAIN_1254); ribonucleoside-diphosphate reductase beta chain: nrdF (SAIN_1255).
2. dUDP <=> dUTP. ATP + dUDP <=> ADP + dUTP (R02331, EC 2.7.4.6). Catalysed by nucleoside-diphosphate kinase: ndk (SAIN_0785).
3. dUTP => dUMP. dUTP + H2O <=> dUMP + Diphosphate (R02100, EC 3.6.1.23). Catalysed by dUTP diphosphatase: dut (SAIN_0177).
4. dUMP => dTMP. dUMP + 5,10-Methylenetetrahydrofolate <=> Dihydrofolate + dTMP (R02101, EC 2.1.1.45). Catalysed by thymidylate synthase: thyA (SAIN_0764).
5. dTMP => dTDP. ATP + dTMP <=> ADP + dTDP (R02094, EC 2.7.4.9). Catalysed by dTMP kinase: tmk (SAIN_0479).
6. dTDP <=> dTTP. ATP + dTDP <=> ADP + dTTP (R02093, EC 2.7.4.6). Catalysed by nucleoside-diphosphate kinase: ndk.

Pyrimidine ribonucleotide biosynthesis, UMP => UDP/UTP,CDP/CTP (module M00052, complete in this genome):
1. UMP <=> UDP. ATP + UMP <=> ADP + UDP (R00158, EC 2.7.4.22). Catalysed by uridylate kinase: pyrH (SAIN_0531).
2. UDP <=> UTP. ATP + UDP <=> ADP + UTP (R00156, EC 2.7.4.6). Catalysed by nucleoside-diphosphate kinase: ndk.
3. UTP => CTP. ATP + UTP + Ammonia <=> ADP + Orthophosphate + CTP (R00571, EC 6.3.4.2). Catalysed by CTP synthase: pyrG (SAIN_1459). Alternatively: ATP + UTP + L-Glutamine + H2O <=> ADP + Orthophosphate + CTP + L-Glutamate (R00573, EC 6.3.4.2). Catalysed by CTP synthase: pyrG.
4. CTP <=> CDP. ATP + CDP <=> ADP + CTP (R00570, EC 2.7.4.6). Catalysed by nucleoside-diphosphate kinase: ndk.

Deoxyribonucleotide biosynthesis, ADP/GDP/CDP/UDP => dATP/dGTP/dCTP/dUTP (module M00053, complete in this genome):
1. ADP => dADP. dADP + Thioredoxin disulfide + H2O <=> Thioredoxin + ADP (R02017, EC 1.17.4.1). Catalysed by ribonucleoside-diphosphate reductase alpha chain: nrdE; ribonucleoside-diphosphate reductase beta chain: nrdF.
2. dADP => dATP. ATP + dADP <=> ADP + dATP (R01137, EC 2.7.4.6). Catalysed by nucleoside-diphosphate kinase: ndk.
3. New starting compound: GDP => dGDP. dGDP + Thioredoxin disulfide + H2O <=> GDP + Thioredoxin (R02019, EC 1.17.4.1). Catalysed by ribonucleoside-diphosphate reductase alpha chain: nrdE; ribonucleoside-diphosphate reductase beta chain: nrdF.
4. dGDP => dGTP. ATP + dGDP <=> ADP + dGTP (R01857, EC 2.7.4.6). Catalysed by nucleoside-diphosphate kinase: ndk.
5. New starting compound: CDP => dCDP. dCDP + Thioredoxin disulfide + H2O <=> Thioredoxin + CDP (R02024, EC 1.17.4.1). Catalysed by ribonucleoside-diphosphate reductase alpha chain: nrdE; ribonucleoside-diphosphate reductase beta chain: nrdF.
6. dCDP <=> dCTP. ATP + dCDP <=> ADP + dCTP (R02326, EC 2.7.4.6). Catalysed by nucleoside-diphosphate kinase: ndk.
7. New starting compound: UDP => dUDP. Reaction R02018 (nrdE, nrdF), as in step 1 of module M00938.
8. dUDP <=> dUTP. Reaction R02331 (ndk), as in step 2 of module M00938.

De novo pyrimidine biosynthesis, glutamine (+ PRPP) => UMP (module M00051, partly present):
1. L-Glutamine => Carbamoyl phosphate. 2 ATP + L-Glutamine + HCO3- + H2O <=> 2 ADP + Orthophosphate + L-Glutamate + Carbamoyl phosphate (R00575, EC 6.3.5.5). Catalysed by carbamoyl-phosphate synthase large subunit: carB (SAIN_0793); carbamoyl-phosphate synthase small subunit: carA (SAIN_0792).
2. Carbamoyl phosphate => N-Carbamoyl-L-aspartate. Carbamoyl phosphate + L-Aspartate <=> Orthophosphate + N-Carbamoyl-L-aspartate (R01397, EC 2.1.3.2). Catalysed by aspartate carbamoyltransferase catalytic subunit: pyrB (SAIN_0791).
3. N-Carbamoyl-L-aspartate <=> (S)-Dihydroorotate. (S)-Dihydroorotate + H2O <=> N-Carbamoyl-L-aspartate (R01993, EC 3.5.2.3). Catalysed by dihydroorotase: pyrC (SAIN_0873).
4. (S)-Dihydroorotate <=> Orotate. (S)-Dihydroorotate + Fumarate <=> Orotate + Succinate (R01867, EC 1.3.98.1). Catalysed by dihydroorotate dehydrogenase (fumarate): pyrDa (SAIN_1602). Alternatively: (S)-Dihydroorotate + NAD+ <=> Orotate + H+ + NADH (R01869, EC 1.3.1.14). Catalysed by dihydroorotate dehydrogenase electron transfer subunit: SAIN_0799; dihydroorotate dehydrogenase (NAD+) catalytic subunit: pyrD (SAIN_0800).
5. Orotate + 5-Phospho-alpha-D-ribose 1-diphosphate <=> Orotidine 5'-phosphate. Orotidine 5'-phosphate + Diphosphate <=> Orotate + 5-Phospho-alpha-D-ribose 1-diphosphate (R01870, EC 2.4.2.10). Catalysed by orotate phosphoribosyltransferase: pyrE (SAIN_0838).
6. Orotidine 5'-phosphate => UMP. Orotidine 5'-phosphate <=> UMP + CO2 (R00965, EC 4.1.1.23). Catalysed by orotidine-5'-phosphate decarboxylase: pyrF (SAIN_0836).

Further reactions:
* 3-Oxopropanoate => 3-Hydroxypropanoate. 3-Hydroxypropanoate + NADP+ <=> 3-Oxopropanoate + NADPH + H+ (R09289, EC 1.1.1.-). Catalysed by 3-hydroxy acid dehydrogenase / malonic semialdehyde reductase: SAIN_1380.
* Uracil => UMP. UMP + Diphosphate <=> Uracil + 5-Phospho-alpha-D-ribose 1-diphosphate (R00966, EC 2.4.2.9). Catalysed by uracil phosphoribosyltransferase: upp (SAIN_0468); pyrimidine operon attenuation protein / uracil phosphoribosyltransferase: pyrR (SAIN_0789).
* UMP => Uridine. UMP + H2O <=> Uridine + Orthophosphate (R00963, EC 3.1.3.-). Catalysed by pyrimidine 5'-nucleotidase: SAIN_1161.
* Uridine => UMP. ATP + Uridine <=> ADP + UMP (R00964, EC 2.7.1.48). Catalysed by uridine kinase: udk (SAIN_0727), SAIN_1702.
* Uridine => UMP. UTP + Uridine <=> UDP + UMP (R00967). Catalysed by uridine kinase: udk, SAIN_1702.
* Uridine => UMP. GTP + Uridine <=> GDP + UMP (R00968, EC 2.7.1.48). Catalysed by uridine kinase: udk, SAIN_1702.
* Uridine => UMP. ITP + Uridine <=> IDP + UMP (R00970). Catalysed by uridine kinase: udk, SAIN_1702.
* Uridine <=> Uracil. Uridine + Orthophosphate <=> Uracil + alpha-D-Ribose 1-phosphate (R01876, EC 2.4.2.2). Catalysed by pyrimidine-nucleoside phosphorylase: pdp (SAIN_1016).
* Uridine => UMP. dGTP + Uridine <=> dGDP + UMP (R01880). Catalysed by uridine kinase: udk, SAIN_1702.
* Uridine => UMP. dTTP + Uridine <=> dTDP + UMP (R02097). Catalysed by uridine kinase: udk, SAIN_1702.
* Uridine => UMP. dCTP + Uridine <=> dCDP + UMP (R02327). Catalysed by uridine kinase: udk, SAIN_1702.
* Uridine => UMP. dUTP + Uridine <=> dUDP + UMP (R02332). Catalysed by uridine kinase: udk, SAIN_1702.
* dUMP => dUDP. ATP + dUMP <=> ADP + dUDP (R02098, EC 2.7.4.9). Catalysed by dTMP kinase: tmk.
* dUMP => Deoxyuridine. dUMP + H2O <=> Deoxyuridine + Orthophosphate (R02102, EC 3.1.3.-). Catalysed by pyrimidine 5'-nucleotidase: SAIN_1161.
* Deoxyuridine => dUMP. ATP + Deoxyuridine <=> ADP + dUMP (R02099, EC 2.7.1.21). Catalysed by thymidine kinase: tdk (SAIN_0933).
* Deoxyuridine <=> Uracil. Deoxyuridine + Orthophosphate <=> Uracil + 2-Deoxy-D-ribose 1-phosphate (R02484, EC 2.4.2.2). Catalysed by pyrimidine-nucleoside phosphorylase: pdp.
* dTMP => Thymidine. dTMP + H2O <=> Thymidine + Orthophosphate (R01569, EC 3.1.3.-). Catalysed by pyrimidine 5'-nucleotidase: SAIN_1161.
* Thymidine => dTMP. ATP + Thymidine <=> ADP + dTMP (R01567, EC 2.7.1.21). Catalysed by thymidine kinase: tdk.
* Thymidine <=> Thymine + 2-Deoxy-D-ribose 1-phosphate. Thymidine + Orthophosphate <=> Thymine + 2-Deoxy-D-ribose 1-phosphate (R01570, EC 2.4.2.2). Catalysed by pyrimidine-nucleoside phosphorylase: pdp.
* UTP => dUTP. UTP + Formate <=> dUTP + CO2 + H2O (R11635, EC 1.1.98.6). Catalysed by ribonucleoside-triphosphate reductase (formate): nrdD (SAIN_1735).
* Cytosine <=> Cytidine. Cytidine + Orthophosphate <=> Cytosine + alpha-D-Ribose 1-phosphate (R02296, EC 2.4.2.2). Catalysed by pyrimidine-nucleoside phosphorylase: pdp.
* Cytidine => CMP. ATP + Cytidine <=> ADP + CMP (R00513, EC 2.7.1.48). Catalysed by uridine kinase: udk, SAIN_1702.
* CMP => Cytidine. CMP + H2O <=> Cytidine + Orthophosphate (R00511, EC 3.1.3.-). Catalysed by pyrimidine 5'-nucleotidase: SAIN_1161.
* Cytidine => CMP. UTP + Cytidine <=> UDP + CMP (R00516). Catalysed by uridine kinase: udk, SAIN_1702.
* CMP <=> CDP. ATP + CMP <=> ADP + CDP (R00512, EC 2.7.4.25). Catalysed by CMP/dCMP kinase: cmk (SAIN_0719).
* dCMP => dUMP. dCMP + H2O <=> dUMP + Ammonia (R01663, EC 3.5.4.12). Catalysed by dCMP deaminase: SAIN_0991.
* dCMP => Deoxycytidine. dCMP + H2O <=> Deoxycytidine + Orthophosphate (R01664, EC 3.1.3.-). Catalysed by pyrimidine 5'-nucleotidase: SAIN_1161.
* dCMP <=> dCDP. ATP + dCMP <=> ADP + dCDP (R01665, EC 2.7.4.25). Catalysed by CMP/dCMP kinase: cmk.
* 2'-Deoxy-5-hydroxymethylcytidine-5'-diphosphate => 2'-Deoxy-5-hydroxymethylcytidine-5'-triphosphate. 2'-Deoxy-5-hydroxymethylcytidine-5'-diphosphate + ATP <=> 2'-Deoxy-5-hydroxymethylcytidine-5'-triphosphate + ADP (R00139, EC 2.7.4.6). Catalysed by nucleoside-diphosphate kinase: ndk.
* Cytidine => CMP. GTP + Cytidine <=> GDP + CMP (R00517, EC 2.7.1.48). Catalysed by uridine kinase: udk, SAIN_1702.
* Cytidine => CMP. dATP + Cytidine <=> dADP + CMP (R01548). Catalysed by uridine kinase: udk, SAIN_1702.
* Cytidine => CMP. dGTP + Cytidine <=> dGDP + CMP (R02091). Catalysed by uridine kinase: udk, SAIN_1702.
* Cytidine => CMP. dCTP + Cytidine <=> dCDP + CMP (R02371). Catalysed by uridine kinase: udk, SAIN_1702.
* Cytidine => CMP. dUTP + Cytidine <=> dUDP + CMP (R02372). Catalysed by uridine kinase: udk, SAIN_1702.
* CTP => dCTP. CTP + Formate <=> dCTP + CO2 + H2O (R11636, EC 1.1.98.6). Catalysed by ribonucleoside-triphosphate reductase (formate): nrdD.

Compounds on the reference map, across all species:
UDP; DNA; RNA; CMP; CTP; L-Glutamine; UTP; Urea; beta-Alanine; UMP; Uracil; CDP; 5-Phospho-alpha-D-ribose 1-diphosphate; Carbamoyl phosphate; Thymine; Thymidine; 3-Oxopropanoate; dCMP; Orotate; Uridine; (S)-Dihydroorotate; dTDP; dTMP; dUMP; Cytosine; Malonate; 5,6-Dihydrouracil; N-Carbamoyl-L-aspartate; dCTP; dTTP; dUTP; Cytidine; Deoxyuridine; 2-Deoxy-D-ribose 1-phosphate; dCDP; Barbiturate; Deoxycytidine; 3',5'-Cyclic CMP; 3-Hydroxypropanoate; Orotidine 5'-phosphate; Pseudouridine 5'-phosphate; (R)-3-Amino-2-methylpropanoate; dUDP; 3'-UMP; Carbamate; Pseudouridine; Methylmalonate; 2',3'-Cyclic CMP; 2',3'-Cyclic UMP; 5-Methylcytosine; 3-Ureidopropionate; 5-Hydroxymethyldeoxycytidylate; 5-Methylbarbiturate; 3'-CMP; P1,P4-Bis(5'-uridyl) tetraphosphate; 2'-Deoxy-5-hydroxymethylcytidine-5'-diphosphate; 2'-Deoxy-5-hydroxymethylcytidine-5'-triphosphate; 3-Oxo-3-ureidopropanoate; (Z)-3-Ureidoacrylate peracid; (Z)-3-Peroxyaminoacrylate; Aminoacrylate; Ureidoacrylate; 3-Oxo-3-ureidoisobutyrate; (R)-5,6-Dihydrothymine; (R)-3-Ureidoisobutyrate; 3',5'-Cyclic UMP

Modules complete in this genome:
* Pyrimidine ribonucleotide biosynthesis, UMP => UDP/UTP,CDP/CTP (M00052)
* Deoxyribonucleotide biosynthesis, ADP/GDP/CDP/UDP => dATP/dGTP/dCTP/dUTP (M00053)
* Pyrimidine deoxyribonucleotide biosynthesis, UDP => dTTP (M00938)

Related pathways:
* Pentose phosphate pathway; Arginine biosynthesis; Alanine, aspartate and glutamate metabolism; Valine, leucine and isoleucine degradation
